AGORA2 Staphylococcus epidermidis VCU105: Beta-alanine metabolism
Organism: Staphylococcus epidermidis VCU105
9 reactions and 16 genes.

1. Aminobutyraldehyde Dehydrogenase (ABUTD), EC 1.2.1.-, 1.2.1.19, 1.2.1.3
   4-Aminobutanal + H2O + NAD+ -> 4-Aminobutanoate + 2 H+ + NADH  (cytosol)
   Genes: (WP_002470182.1 or EQW00_RS04705 or SEVCU105_RS00395 or SEVCU105_RS07500 or EQW00_RS04095 or WP_002456688.1) or (WP_002439689.1 or SEVCU105_RS02060)

2. 4-Aminobutyraldehyde:nad[c]+ oxidoreductase (ABUTR), EC 1.2.1.3
   4-Aminobutanal + H2O + NADP+ <-> 4-Aminobutanoate + 2 H+ + NADPH  (cytosol)
   Genes: WP_002456688.1 or EQW00_RS04095 or SEVCU105_RS07500 or WP_002470182.1 or SEVCU105_RS00395 or EQW00_RS04705

3. Aspartate 1-Decarboxylase (ASP1DC), EC 4.1.1.11, 4.1.1.15
   L-aspartate + H+ -> beta-alanine + CO2  (cytosol)
   Genes: 904328.3.514.peg

4. B-alanine-pyruvate aminotransferase (APATr), EC 2.6.1.18
   beta-alanine + Pyruvate <-> L-alanine + 3-oxopropanoate  (cytosol)
   Genes: dat

5. beta-Alanyl-N(pai)-methyl-L-histidine hydrolase (BAMHH)
   Anserine + H2O <-> 3-Methylhistidine + beta-alanine  (cytosol)
   Genes: EQW00_RS06610

6. N-(D-1-carboxyethyl)-beta-alanine:NAD+ oxidoreductase(beta-alanine-forming) (CEBALAOR)
   beta-Alanopine + H2O + NAD+ <-> beta-alanine + H+ + NADH + Pyruvate  (cytosol)
   Genes: SEVCU105_RS01855

7. N-Acetyl-beta-alanine amidohydrolase (NABALAAH)
   H2O + N-Acetyl-beta-alanine <-> Acetate + beta-alanine  (cytosol)
   Genes: nagA or SEVCU105_RS09155

8. beta-Alanyl-CoA cmmonia-lyase (BACOAAL)
   beta-Alanyl-CoA <-> H+ + Ammonium + acryloyl-CoA(4-)  (cytosol)
   Genes: WP_002470475.1 or SEVCU105_RS04315

9. Beta-Aminopropion Aldehyde:NAD+ Oxidoreductase (BAMPPALDOX)
   beta-Aminopropion aldehyde + H2O + NAD+ -> beta-alanine + 2 H+ + NADH  (cytosol)
   Genes: EQW00_RS04705 or WP_002470182.1 or SEVCU105_RS00395 or WP_002456688.1 or EQW00_RS04095 or SEVCU105_RS07500